A KEGG organism pathway
Organism: Erwinia pyrifoliae Ep1/96 (Prokaryotes > Bacteria > Enterobacteria > Erwinia)
Genes are placed on KEGG's reference pathway by orthology. The organism may not use every step.

Reactions
  O-1-Alk-1-enyl-2-acyl-sn-glycero-3-phosphoethanolamine => 1-(1-Alkenyl)-sn-glycero-3-phosphoethanolamine. O-1-Alk-1-enyl-2-acyl-sn-glycero-3-phosphoethanolamine + H2O <=> 1-(1-Alkenyl)-sn-glycero-3-phosphoethanolamine + Carboxylate (R07379, EC 3.1.1.4). Catalysed by phospholipase A1/A2: pldA (EpC_02100).
  1-Radyl-2-acyl-sn-glycero-3-phosphocholine => 1-Organyl-2-lyso-sn-glycero-3-phosphocholine. 1-Radyl-2-acyl-sn-glycero-3-phosphocholine + H2O <=> 1-Organyl-2-lyso-sn-glycero-3-phosphocholine + Carboxylate (R07387, EC 3.1.1.4). Catalysed by phospholipase A1/A2: pldA.

This pathway is Ether lipid metabolism - Erwinia pyrifoliae Ep1/96.
KEGG pathway epy00565
Class: Metabolism > Lipid metabolism
